Pathway: ABC transporters - Chlamydia trachomatis L1/440/LN
KEGG pathway ctll02010
Organism: Chlamydia trachomatis L1/440/LN (Prokaryotes > Bacteria > Chlamydiota > Chlamydia)
The steps and any description are KEGG's general ones. This genome's genes are matched to them by orthology.
Class: Environmental Information Processing > Membrane transport

The ATP-binding cassette (ABC) transporters form one of the largest known protein families, and are widespread in bacteria, archaea, and eukaryotes. They couple ATP hydrolysis to active transport of a wide variety of substrates such as ions, sugars, lipids, sterols, peptides, proteins, and drugs. The structure of a prokaryotic ABC transporter usually consists of three components; typically two integral membrane proteins each having six transmembrane segments, two peripheral proteins that bind and hydrolyze ATP, and a periplasmic (or lipoprotein) substrate-binding protein. Many of the genes for the three components form operons as in fact observed in many bacterial and archaeal genomes. On the other hand, in a typical eukaryotic ABC transporter, the membrane spanning protein and the ATP-binding protein are fused, forming a multi-domain protein with the membrane-spanning domain (MSD) and the nucleotide-binding domain (NBD).

## Interactions and regulation (reference wiring, genes placed by orthology)
  L-Arginine is linked to L1440_00397 [artJ] (relation type not given).
  Lipoprotein is linked to the complex of L1440_00156 [lolD] + L1440_00155 [lolC_E_F] (relation type not given).
  L-Arginine/L-Lysine/L-Histidine is linked to the complex of L1440_00131 [artQ] + L1440_00132 [artR] (relation type not given).
  Lipopolysaccharide is linked to the complex of L1440_00690 [lptB] + L1440_00895 [lptG] + L1440_00896 [lptF] (relation type not given).
  Oligopeptide is linked to the complex of L1440_00204 [oppF] + L1440_00205 [oppD] + L1440_00203 [oppC] + L1440_00202 [oppB] + L1440_00201 [oppA] (relation type not given).
  Zinc cation is linked to the complex of L1440_00434 [znuC] + L1440_00435 [znuB] + L1440_00433 [znuA] (relation type not given).
  Zinc cation/Manganese/Fe2+ is linked to the complex of L1440_00071 [troB] + L1440_00073 [troD] + L1440_00072 [troC] + L1440_00070 [troA] (relation type not given).
  Biotin is linked to L1440_00374 [bioY] (relation type not given).
  Biotin is linked to L1440_00374 [bioY] (relation type not given).

## Genes
  L1440_00397: putative ABC transporter arginine-biding protein [K09996]
  L1440_00131: amino acid ABC transporter permease [K17077]
  L1440_00132: putative amino-acid ABC transporter ATP-binding protein YecC [K23060; EC 7.4.2.1]
  L1440_00201: oligopeptide ABC transporter substrate-binding protein OppA [K15580]
  L1440_00202: oligopeptide transporter permease [K15581]
  L1440_00203: oligopeptide ABC transporter permease OppC [K15582]
  L1440_00205: dipeptide transporter ATP-binding subunit [K15583]
  L1440_00204: oligopeptide transporter ATP-binding component [K10823]
  L1440_00433: high-affinity zinc transporter periplasmic component [K09815]
  L1440_00435: high-affinity zinc transporter membrane component [K09816]
  L1440_00434: hemin importer ATP-binding subunit [K09817; EC 7.2.2.20]
  L1440_00070: high-affinity zinc transporter periplasmic component [K11707]
  L1440_00072: high-affinity zinc transporter membrane component [K11708]
  L1440_00073: anchored repeat-type ABC transporter, permease subunit [K11709]
  L1440_00071: manganese/iron transporter ATP-binding protein [K11710; EC 7.2.2.5]
  L1440_00374: BioY family protein [K03523]
  L1440_00155: outer membrane-specific lipoprotein transporter subunit LolE [K09808]
  L1440_00156: lipoprotein transporter ATP-binding subunit [K09810; EC 7.6.2.-]
  L1440_00896: putative permeases [K07091]
  L1440_00895: putative permeases [K11720]
  L1440_00690: lipopolysaccharide ABC transporter ATP-binding protein [K06861; EC 7.5.2.5]
